D-Arginine and D-ornithine metabolism in Pantoea dispersa
Subsystem of Pantoea.dispersa_21_model (LanCong07/maize), a genome-scale metabolic model of Pantoea dispersa. It holds 3 reactions.
The model file names no subsystems; reactions are grouped by the subsystem or pathway that their identifiers have in BiGG, VMH, KEGG or MetaCyc, so a group may be only a fragment of its pathway.

reaction | equation | compartment | EC | gene rule | PMID
O45AM | D-Ornithine → (2R,4S)-2,4-diaminopentanoate + H+ | cytosol | - | - | -
DOP2 | (2R,4S)-2,4-diaminopentanoate + H2O + NAD+ → 2-amino-4-oxopentanoate + NADH + Ammonium | cytosol | - | - | -
A24T | 2-amino-4-oxopentanoate + CoA → Acetyl-CoA + D-Alanine | cytosol | - | - | -